Phenylalanine, tyrosine and tryptophan biosynthesis in Haemophilus influenzae CGSHiCZ412602
Subsystem of 1295140.4 (emmamglass/Bacterial_Pathogens_GENRE_Database), a genome-scale metabolic model of Haemophilus influenzae CGSHiCZ412602. It holds 19 reactions and 21 genes.
The model file names no subsystems; reactions are grouped by the subsystem or pathway that their identifiers have in BiGG, VMH, KEGG or MetaCyc, so a group may be only a fragment of its pathway.
Identifiers like hia:H733_0489 are KEGG genes, often of other species, which seem to stand in for this genome's matching genes.

reaction | equation | compartment | EC | gene rule | PMID
Shikimate 5-Dehydrogenase | Shikimate + NADP ⇌ 3-Dehydroshikimate + NADPH + H+ | cytosol | 1.1.1.25, 1.1.1.282 | hia:H733_0489 or hia:H733_0546 | -
3-DEHYDROQUINATE-DEHYDRATASE-RXN | 5-Dehydroquinate ⇌ H2O + 3-Dehydroshikimate | cytosol | 4.2.1.10 | hia:H733_1468 | -
L-Arogenate hydro-lyase (decarboxylating) | Pretyrosine + H+ → L-Phenylalanine + H2O + CO2 | cytosol | 4.2.1.51, 4.2.1.91 | acio:EAG14_12045 or pgb:H744_1c1050 or hia:H733_1311 | -
ATP:shikimate 3-phosphotransferase | ATP + Shikimate ⇌ ADP + H+ + 3-phosphoshikimate | cytosol | 2.7.1.71 | hit:NTHI0305 | -
3-Phosphoshikimate 1-Carboxyvinyltransferase | 3-phosphoshikimate + Phosphoenolpyruvate → Phosphate + 5-O--1-Carboxyvinyl-3-phosphoshikimate | cytosol | 2.5.1.19 | hia:H733_1178 | -
Chorismate Synthase | 5-O--1-Carboxyvinyl-3-phosphoshikimate → Chorismate + Phosphate | cytosol | 4.2.3.5 | hia:H733_0081 or clap:NCTC11466_01257 | -
ANS | L-Glutamine + Chorismate → Pyruvate + L-Glutamate + H+ + Anthranilate | cytosol | 4.1.3.27 | hia:H733_1066 or hia:H733_1067 | -
ANPRT | Anthranilate + PRPP → PPi + H+ + N-5-phosphoribosyl-anthranilate | cytosol | 2.4.2.18 | hia:H733_1064 or daa:AKL17_1428 | -
Pra Isomerase | N-5-phosphoribosyl-anthranilate ⇌ 1-(2-carboxyphenylamino)-1-deoxyribulose 5-phosphate | cytosol | 5.3.1.24 | hia:H733_1063 | -
1-(2-Carboxyphenylamino)-1-deoxy-D-ribulose-5-phosphate | 1-(2-carboxyphenylamino)-1-deoxyribulose 5-phosphate + H+ → H2O + CO2 + Indoleglycerol phosphate | cytosol | 4.1.1.48 | hia:H733_1063 | -
(1S,2R)-1-C-(Indol-3-Yl)Glycerol 3-Phosphate D-Glyceraldehyde-3-Phosphate-Lyase | Indoleglycerol phosphate ⇌ Glyceraldehyde3-phosphate + indol | cytosol | 4.1.2.8, 4.2.1.20 | hia:H733_1013 or hia:H733_1012 | -
L-Serine hydro-lyase (adding indoleglycerol-phosphate) | L-Serine + indol → L-Tryptophan + H2O | cytosol | 4.2.1.122, 4.2.1.20 | hia:H733_1013 or hia:H733_1012 | -
Chorismate Pyruvate-Lyase (Amino-Accepting; Anthranilate-Forming) | NH3 + Chorismate → H2O + Pyruvate + H+ + Anthranilate | cytosol | 4.1.3.27 | hia:H733_1066 or hia:H733_1067 | -
Chorismate Mutase | Chorismate → Prephenate | cytosol | 5.4.99.5 | hia:H733_1311 or hia:H733_0917 | -
Prephenate Dehydratase | Prephenate + H+ → Phenylpyruvate + H2O + CO2 | cytosol | 4.2.1.51, 4.2.1.91 | acio:EAG14_12045 or pgb:H744_1c1050 or hia:H733_1311 | -
Prephenate Dehydrogenase | NAD + Prephenate → NADH + CO2 + p-hydroxyphenylpyruvate | cytosol | 1.3.1.12 | hia:H733_0917 | -
Dahpsyn-Rxn.N | H2O + Phosphoenolpyruvate + D-Erythrose4-phosphate → Phosphate + DAHP | cytosol | 2.5.1.54, 4.1.2.15 | hia:H733_1137 | -
3-Dehydroquinate-Synthase-Rxn.D | DAHP → 5-Dehydroquinate + Phosphate | cytosol | 4.2.3.4 | hia:H733_0097 | -
2-amino-3,7-dideoxy-D-threo-hept-6-ulosonate synthase | 6-deoxy-5-ketofructose 1-phosphate + L-Aspartate4-semialdehyde ⇌ Hydroxypyruvaldehyde phosphate + 2-Amino-3,7-dideoxy-D-threo-hept-6-ulosonic acid | cytosol | 2.2.1.-, 2.2.1.10, 4.1.2.- | dov:DSCO28_33870 | -

Genes: hia:H733_1013, hia:H733_1012, hia:H733_0489, hia:H733_0546, hia:H733_0081, clap:NCTC11466_01257, hia:H733_1063, hia:H733_1064, daa:AKL17_1428, acio:EAG14_12045, pgb:H744_1c1050, hia:H733_1311, hia:H733_1066, hia:H733_1067, hia:H733_0917, hia:H733_1178, hit:NTHI0305, hia:H733_0097, hia:H733_1137, dov:DSCO28_33870, hia:H733_1468